Galactose metabolism in an organism or community that the file does not name
Subsystem of P2_G8 (Mvgnu/glyclact), a genome-scale metabolic model of an organism or community that the file does not name. It holds 3 reactions and 1 gene.
The model file names no subsystems; reactions are grouped by the subsystem or pathway that their identifiers have in BiGG, VMH, KEGG or MetaCyc, so a group may be only a fragment of its pathway.

- CTP + D-Tagatose 6-phosphate => CDP + H+ + D-Tagatose 1,6-biphosphate in the cytosol. CT6PT, encoded by MBJDDIIC_00404.
- Alpha-D-Galactose 1-phosphate + H+ + UTP <=> Diphosphate + UDPgalactose in the cytosol. Galactose 1 phosphate uridylyltransferase (EC 2.7.7.10, 2.7.7.64), no gene assigned.
- D-Tagatose 6-phosphate + UTP => H+ + D-Tagatose 1,6-biphosphate + UDP in the cytosol. UT6PT, encoded by MBJDDIIC_00404.